AGORA 1.03 Neisseria elongata subsp. glycolytica ATCC 29315: NAD metabolism
Organism: Neisseria elongata subsp. glycolytica ATCC 29315
19 reactions and 14 genes.

- L-aspartate(1-) + Water + O2 => Hydrogen peroxide + Ammonium + Oxaloacetate in the cytosol. L-aspartate oxidase (EC 1.4.3.16, 1.4.3.2), encoded by g.2182.peg.2457.
- L-aspartate(1-) + Fumarate => proton + Iminoaspartate + Succinate in the cytosol. L-aspartate oxidase (EC 1.5.99), no gene assigned.
- Dihydroxyacetone phosphate + Iminoaspartate => 2 Water + hydrogenphosphate + quinolinate(2-) in the cytosol. quinolinate synthase (EC 2.5.1.72), encoded by 546263.3.peg.400 or 546263.3.peg.401.
- 2 proton + 5-Phospho-alpha-D-ribose 1-diphosphate + quinolinate(2-) => carbon dioxide + Nicotinate D-ribonucleotide + Diphosphate in the cytosol. Nicotinate-Nucleotide Diphosphorylase (Carboxylating) (EC 2.4.2.19), encoded by 546263.3.peg.404.
- ATP + proton + Nicotinate D-ribonucleotide => Deamino-NAD+ + Diphosphate in the cytosol. Nicotinate-Nucleotide Adenylyltransferase (EC 2.7.7.1, 2.7.7.18), encoded by 546263.3.peg.475.
- ATP + Deamino-NAD+ + Ammonium => AMP + proton + Nicotinamide adenine dinucleotide + Diphosphate in the cytosol. NAD synthase (nh3) (EC 6.3.1.5, 6.3.5.1), encoded by 546263.3.peg.1113.
- ATP + Deamino-NAD+ + L-glutamine + Water => AMP + L-glutamate(1-) + proton + Nicotinamide adenine dinucleotide + Diphosphate in the cytosol. NAD Synthase (Glutamine-Hydrolysing) (EC 6.3.5.1), no gene assigned.
- 5,6-Dimethylbenzimidazole + Nicotinate D-ribonucleotide => N1-(5-Phospho-alpha-D-ribosyl)-5,6-dimethylbenzimidazole + proton + Nicotinate in the cytosol. Nicotinate-nucleotide dimethylbenzimidazole phosphoribosyltransferase (EC 2.4.2.21), encoded by unknown gene.
- proton + Nicotinate + 5-Phospho-alpha-D-ribose 1-diphosphate => Nicotinate D-ribonucleotide + Diphosphate in the cytosol. NAPRTase (EC 2.4.2.11), encoded by g.2182.peg.632.
- L-aspartate(1-) + O2 => Hydrogen peroxide + proton + Iminoaspartate in the cytosol. L-aspartate oxidase (EC 1.4.3.16), encoded by g.2182.peg.2457.
- L-aspartate(1-) + FMN => Reduced FMN + proton + Iminoaspartate in the cytosol. L-aspartate oxidase, encoded by 546263.3.peg.399.
- ATP + Nicotinamide adenine dinucleotide => ADP + proton + Nicotinamide adenine dinucleotide phosphate in the cytosol. NAD Kinase (EC 2.7.1.23), encoded by g.2182.peg.1725.
- dTTP + Nicotinamide adenine dinucleotide => dTDP + proton + Nicotinamide adenine dinucleotide phosphate in the cytosol. NAD kinase (dTTP) (EC 2.7.1.23), encoded by g.2182.peg.1725.
- Water + Nicotinamide adenine dinucleotide => ADPribose + proton + Nicotinamide in the cytosol. NAD Nucleosidase (EC 3.2.2.5, 3.2.2.6, 3.5.1.-), no gene assigned.
- Water + Nicotinamide => Nicotinate + Ammonium in the cytosol. nicotinamidase (EC 3.5.1.19), encoded by g.2182.peg.1840.
- ATP + proton + NMN => Nicotinamide adenine dinucleotide + Diphosphate in the cytosol. nicotinamide-nucleotide adenylyltransferase (EC 2.7.7.1, 2.7.7.18), encoded by g.2182.peg.2566.
- ADP + proton + NMN => ATP + N-Ribosylnicotinamide in the cytosol. NMN phosphatase, encoded by g.2182.peg.1750.
- Nicotinamide adenine dinucleotide + Nicotinamide adenine dinucleotide phosphate - reduced <=> Nicotinamide adenine dinucleotide - reduced + Nicotinamide adenine dinucleotide phosphate in the cytosol. NAD(P) transhydrogenase (B-specific), encoded by g.2182.peg.2715 or g.2182.peg.2272.
- 2 proton [extracellular space] + Nicotinamide adenine dinucleotide - reduced [cytosol] + Nicotinamide adenine dinucleotide phosphate [cytosol] => 2 proton [cytosol] + Nicotinamide adenine dinucleotide [cytosol] + Nicotinamide adenine dinucleotide phosphate - reduced [cytosol]. NAD(P) transhydrogenase (EC 1.6.1.1), encoded by g.2182.peg.2715 and g.2182.peg.2272.